AGORA2 Bacteroides pyogenes JCM 6292: Pyruvate metabolism
Organism: Bacteroides pyogenes JCM 6292
10 reactions and 8 genes.

1. acetate kinase, EC 2.7.2.1
   Acetate + ATP ⇌ Acetyl phosphate + ADP  (cytosol)

2. phosphotransacetylase, EC 2.3.1.8
   Acetyl-CoA + phosphate ⇌ Acetyl phosphate + CoA  (cytosol)
   Genes: JCM6292_RS11880

3. alcohol dehydrogenase (butanol), EC 1.1.1.-
   butanol + NAD+ ⇌ Butanal + H+ + NADH  (cytosol)
   Genes: JCM6292_RS13680 and unknown gene

4. D-Lactate dehydrogenase irreversible, EC 1.1.2.4, 1.1.2.5
   2 Ferricytochrome c + D-lactate → 2 Ferrocytochrome C + 2 H+ + Pyruvate  (cytosol)
   Genes: JCM6292_RS02645

5. D-Lactate Dehydrogenase, EC 1.1.1.28
   D-lactate + NAD+ ⇌ H+ + NADH + Pyruvate  (cytosol)
   Genes: JCM6292_RS02645

6. pyruvate formate lyase, EC 2.3.1.54
   CoA + Pyruvate → Acetyl-CoA + Formate  (cytosol)
   Genes: JCM6292_RS01785 or JCM6292_RS07515

7. D-lactate dehydrogenase, EC 1.1.2.4
   D-lactate + Ubiquinone-8 → Pyruvate + Ubiquinol-8  (cytosol)
   Genes: JCM6292_RS02645

8. Malic Enzyme (NADP), EC 1.1.1.40
   L-malate + NADP+ → CO2 + NADPH + Pyruvate  (cytosol)
   Genes: JCM6292_RS10885

9. Methylglyoxal Synthase, EC 4.2.3.3
   Dihydroxyacetone phosphate → methylglyoxal + phosphate  (cytosol)
   Genes: JCM6292_RS07225

10. Lactoylglutathione Lyase, EC 4.4.1.5
   Reduced glutathione + methylglyoxal → (R)-S-lactoylglutathionate(1-)  (cytosol)
   Genes: JCM6292_RS02670

Genes: JCM6292_RS13680, JCM6292_RS02645, JCM6292_RS02670, JCM6292_RS10885, JCM6292_RS07225, JCM6292_RS01785, JCM6292_RS07515, JCM6292_RS11880